Butanoate metabolism in [Eubacterium] siraeum (metagenomic species pangenome msp_0053)
Subsystem of Gut microbiome atlas model msp_0053, a genome-scale metabolic model of [Eubacterium] siraeum (metagenomic species pangenome msp_0053). It holds 4 reactions.
The model file names no subsystems; reactions are grouped by the subsystem or pathway that their identifiers have in BiGG, VMH, KEGG or MetaCyc, so a group may be only a fragment of its pathway.

reaction | equation | compartment | EC | gene rule | PMID
butyraldehyde:NAD+ oxidoreductase (CoA-acetylating) | NAD + CoA + Butanal → NADH + H+ + Butyryl-CoA | cytosol | 1.2.1.10, 1.2.1.57 | - | -
Butanoyl-CoA:orthophosphate butanoyltransferase | Phosphate + H+ + Butyryl-CoA ⇌ CoA + Butanoylphosphate | cytosol | 2.3.1.19 | - | -
rxn02768 | H2O + Glutaconyl-1-CoA ⇌ 2-Hydroxyglutaryl-CoA | cytosol | 4.2.1.- | - | -
(E)-Glutaconate CoA-transferase | Acetyl-CoA + 2-Hydroxyglutarate ⇌ Acetate + 2-Hydroxyglutaryl-CoA | cytosol | 2.8.3.12 | - | -